Fatty acid oxidation in Lactobacillus reuteri mlc3
Subsystem of AGORA2 Lactobacillus reuteri mlc3, a genome-scale metabolic model of Lactobacillus reuteri mlc3, version 2.01. It holds 11 reactions and 8 genes.
Reactions are grouped by the subsystem they have in other AGORA2 strains.

reaction | equation | compartment | EC | gene rule | PMID
ACACT2r: acetyl-CoA C-acyltransferase (butanoyl-CoA) (r) | Acetyl-CoA + Butanoyl-CoA <-> 3-Oxohexanoyl-CoA + Coenzyme A | cytoplasm | 2.3.1.16 | ECM_RS0105895 or WP_019252099.1 or ECM_RS0105895 | -
ACACT3r: acetyl-CoA C-acyltransferase (hexanoyl-CoA) (r) | Acetyl-CoA + Hexanoyl-CoA (n-C6:0CoA) <-> 3-Oxooctanoyl-CoA + Coenzyme A | cytoplasm | 2.3.1.16 | ECM_RS0105895 | -
ACACT4r: acetyl-CoA C-acyltransferase (octanoyl-CoA) (r) | Acetyl-CoA + Octanoyl-CoA (n-C8:0CoA) <-> 3-Oxodecanoyl-CoA + Coenzyme A | cytoplasm | 2.3.1.16 | ECM_RS0105895 | -
ACACT5r: acetyl-CoA C-acyltransferase (decanoyl-CoA) (r) | Acetyl-CoA + Decanoyl-CoA (n-C10:0CoA) <-> 3-Oxododecanoyl-CoA + Coenzyme A | cytoplasm | 2.3.1.16 | ECM_RS0105895 | -
ACACT6r: acetyl-CoA C-acyltransferase (dodecanoyl-CoA) (r) | Acetyl-CoA + Dodecanoyl-CoA (n-C12:0CoA) <-> 3-Oxotetradecanoyl-CoA + Coenzyme A | cytoplasm | 2.3.1.16 | ECM_RS0105895 | -
ACACT7r: acetyl-CoA C-acyltransferase (tetradecanoyl-CoA) (r) | Acetyl-CoA + Tetradecanoyl-CoA (n-C14:0CoA) <-> 3-oxopalmitoyl-CoA(4-) + Coenzyme A | cytoplasm | 2.3.1.16 | ECM_RS0105895 | -
ACAH: O-Acylcarnitine acylhydrolase | Water + O-Acylcarnitine <-> R total + L-Carnitine + proton | cytoplasm | - | ECM_RS0108720 | -
ACOATA: Acetyl Coenzyme A Acp Transacylase | acyl carrier protein + Acetyl-CoA <-> Acetyl-ACP + Coenzyme A | cytoplasm | 2.3.1.38 | unknown gene and ECM_RS0100945 | -
HACLCOAOR: (3S)-3-Hydroxyacyl-CoA:NAD+ oxidoreductase | (S)-3-Hydroxyacyl-CoA + Nicotinamide adenine dinucleotide <-> 3-Oxoacyl-CoA + proton + Nicotinamide adenine dinucleotide - reduced | cytoplasm | - | ECM_RS0102235 | -
HBCOAOR: (S)-3-Hydroxybutanoyl-CoA:NADP+ oxidoreductase | 3-Hydroxybutanoyl-CoA + Nicotinamide adenine dinucleotide phosphate <-> Acetoacetyl-CoA + 2 proton + Nicotinamide adenine dinucleotide phosphate - reduced | cytoplasm | - | WP_019251487.1 or ECM_RS0102235 | -
PCOAAT: Palmitoyl-CoA:retinol O-acyltransferase | O2 + Palmitoyl-CoA (n-C16:0CoA) + All-trans-Retinol -> Retinyl Palmitate + Coenzyme A + Water | cytoplasm | - | WP_003666452.1 or ECM_RS0106360 | -

Genes: ECM_RS0105895, WP_019252099.1, ECM_RS0108720, ECM_RS0100945, ECM_RS0102235, WP_019251487.1, WP_003666452.1, ECM_RS0106360